28110.68 (emmamglass/ProbioticsAndWomensHealth): Nitrogen metabolism
Organism: Francisella philomiragia
3 reactions and 6 genes.
The model file names no subsystems; reactions are grouped by the subsystem or pathway that their identifiers have in BiGG, VMH, KEGG or MetaCyc, so a group may be only a fragment of its pathway.
The model names genes by KEGG entries, such as fph:Fphi_0805. These are probably homologs, not this organism's own genes.

- Carbamate + ATP ⇌ ADP + Carbamoylphosphate in the cytosol. ATP:carbamate phosphotransferase (EC 2.7.2.2), encoded by haxi:HAALTHF_04080n or fph:Fphi_0805 or fpm:LA56_1378 or fpz:LA55_1640.
- Nitrite + 3 NADH + 4 H+ → NH4OH + H2O + 3 NAD in the cytosol. ammonium-hydroxide:NADP+ oxidoreductase (EC 1.7.1.4), encoded by cbl:CLK_0777.
- N2 + 16 H2O + 16 ATP + 8 Reducedferredoxin ⇌ 16 ADP + 16 Phosphate + 2 NH3 + 6 H+ + 8 Oxidizedferredoxin + H2 in the cytosol. reduced ferredoxin:dinitrogen oxidoreductase (ATP-hydrolysing) (EC 1.18.6.1), encoded by taci:TDSAC_1033.

Genes: haxi:HAALTHF_04080n, fph:Fphi_0805, fpm:LA56_1378, fpz:LA55_1640, cbl:CLK_0777, taci:TDSAC_1033